pyruvate decarboxylation in an organism or community that the file does not name
Subsystem of Model Exported from COBRA Toolbox (emilpaulitz/PCM), a genome-scale metabolic model of an organism or community that the file does not name. It holds 7 reactions and 5 genes.

1. Pyr dehydrogenase (PyrDH2_h_EXP_1), EC 1.2.4.1
   (R)-N6-lipoyl-L-lysyl-[protein] + 2-(alpha-Hydroxyethyl)thiamine diphosphate => ThPP, Thiamine pyrophosphate + (R)-N6-(S8-acetyldihydrolipoyl)-L-lysine residue  (chloroplast)
   Genes: ATws_4_1G10090
   KEGG R03270

2. DHL acetyltransferase (DHLAcT_h_EXP_1), EC 2.3.1.12
   (R)-N6-(S8-acetyldihydrolipoyl)-L-lysine residue + CoA => [FA0705] CoA 2:0 [Acetyl coenzyme A] + (R)-N6-dihydrolipoyl-L-lysyl-(protein)  (chloroplast)
   Genes: ATws_4_1G40690
   KEGG R02569

3. DHL acetyltransferase (reversible) (DHLAcT_h_REV_EXP_1), EC 2.3.1.12
   [FA0705] CoA 2:0 [Acetyl coenzyme A] + (R)-N6-dihydrolipoyl-L-lysyl-(protein) => (R)-N6-(S8-acetyldihydrolipoyl)-L-lysine residue + CoA  (chloroplast)
   Genes: ATws_4_1G40690
   KEGG R02569

4. DHL acetyltransferase (DHLAcT_h_EXP_2), EC 2.3.1.12
   (R)-N6-(S8-acetyldihydrolipoyl)-L-lysine residue + CoA => [FA0705] CoA 2:0 [Acetyl coenzyme A] + (R)-N6-dihydrolipoyl-L-lysyl-(protein)  (chloroplast)
   Genes: ATws_4_3G34630
   KEGG R02569

5. DHL acetyltransferase (reversible) (DHLAcT_h_REV_EXP_2), EC 2.3.1.12
   [FA0705] CoA 2:0 [Acetyl coenzyme A] + (R)-N6-dihydrolipoyl-L-lysyl-(protein) => (R)-N6-(S8-acetyldihydrolipoyl)-L-lysine residue + CoA  (chloroplast)
   Genes: ATws_4_3G34630
   KEGG R02569

6. Pyr dehydrogenase (PyrDH2_h_EXP_2), EC 1.2.4.1
   (R)-N6-lipoyl-L-lysyl-[protein] + 2-(alpha-Hydroxyethyl)thiamine diphosphate => ThPP, Thiamine pyrophosphate + (R)-N6-(S8-acetyldihydrolipoyl)-L-lysine residue  (chloroplast)
   Genes: ATws_4_1G36990
   KEGG R03270

7. Pyr dehydrogenase (PyrDH2_h_EXP_3), EC 1.2.4.1
   (R)-N6-lipoyl-L-lysyl-[protein] + 2-(alpha-Hydroxyethyl)thiamine diphosphate => ThPP, Thiamine pyrophosphate + (R)-N6-(S8-acetyldihydrolipoyl)-L-lysine residue  (chloroplast)
   Genes: ATws_4_2G33340
   KEGG R03270